# Cardiolipin Biosynthesis CL(22:5(4Z,7Z,10Z,13Z,16Z)/16:1(9Z)/14:0/16:1(9Z)) (SMP0236748)

Organism: Homo sapiens
Category: Metabolite Pathway / Metabolic

## Summary
Cardiolipin (CL) is an important component of the inner mitochondrial membrane where it constitutes about 20% of the total lipid composition. It is essential for the optimal function of numerous enzymes that are involved in mitochondrial energy metabolism (Wikipedia). Cardiolipin biosynthesis occurs mainly in the mitochondria, but there also exists an alternative synthesis route for CDP-diacylglycerol that takes place in the endoplasmic reticulum. This second route may supplement this pathway. All membrane-localized enzymes are coloured dark green in the image. First, dihydroxyacetone phosphate (or glycerone phosphate) from glycolysis is used by the cytosolic enzyme glycerol-3-phosphate dehydrogenase [NAD(+)] to synthesize sn-glycerol 3-phosphate. Second, the mitochondrial outer membrane enzyme glycerol-3-phosphate acyltransferase esterifies an acyl-group to the sn-1 position of sn-glycerol 3-phosphate to form 1-acyl-sn-glycerol 3-phosphate (lysophosphatidic acid or LPA). Third, the enzyme 1-acyl-sn-glycerol-3-phosphate acyltransferase converts LPA into phosphatidic acid (PA or 1,2-diacyl-sn-glycerol 3-phosphate) by esterifying an acyl-group to the sn-2 position of the glycerol backbone. PA is then transferred to the inner mitochondrial membrane to continue cardiolipin synthesis. Fourth, magnesium-dependent phosphatidate cytidylyltransferase catalyzes the conversion of PA into CDP-diacylglycerol. Fifth, CDP-diacylglycerol--glycerol-3-phosphate 3-phosphatidyltransferase synthesizes phosphatidylglycerophosphate (PGP). Sixth, phosphatidylglycerophosphatase and protein-tyrosine phosphatase dephosphorylates PGP to form phosphatidylglycerol (PG). Last, cardiolipin synthase catalyzes the synthesis of cardiolipin by transferring a phosphatidyl group from a second CDP-diacylglycerol to PG. It requires a divalent metal cation cofactor.

## Reactions among these elements
1. Dihydroxyacetone phosphate + NADH => Glycerol 3-phosphate + NAD; catalysed by Glycerol-3-phosphate dehydrogenase [NAD(+)], cytoplasmic (GPD1)
2. Osbondoyl-CoA + Glycerol 3-phosphate => Coenzyme A + LysoPA(22:5(4Z,7Z,10Z,13Z,16Z)/0:0); catalysed by Glycerol-3-phosphate acyltransferase (GPAM)
3. LysoPA(22:5(4Z,7Z,10Z,13Z,16Z)/0:0) + Palmitoleyl-CoA => PA(22:5(4Z,7Z,10Z,13Z,16Z)/16:1(9Z)) + Coenzyme A; catalysed by 1-Acyl-sn-glycerol-3-phosphate acyltransferase epsilon (AGPAT5)
4. Cytidine triphosphate + PA(22:5(4Z,7Z,10Z,13Z,16Z)/16:1(9Z)) => Pyrophosphate + CDP-DG(22:5(4Z,7Z,10Z,13Z,16Z)/16:1(9Z)); catalysed by Phosphatidate cytidylyltransferase 2 (CDS2)
5. CDP-DG(22:5(4Z,7Z,10Z,13Z,16Z)/16:1(9Z)) + Glycerol 3-phosphate => PGP(22:5(4Z,7Z,10Z,13Z,16Z)/16:1(9Z)) + Cytidine monophosphate; catalysed by CDP-diacylglycerol--glycerol-3-phosphate 3-phosphatidyltransferase, mitochondrial (PGS1)

## Proteins
Glycerol-3-phosphate dehydrogenase [NAD(+)], cytoplasmic (GPD1, P21695); 1-Acyl-sn-glycerol-3-phosphate acyltransferase epsilon (AGPAT5, Q9NUQ2); Phosphatidate cytidylyltransferase 2 (CDS2, O95674); CDP-diacylglycerol--glycerol-3-phosphate 3-phosphatidyltransferase, mitochondrial (PGS1, Q32NB8); Phosphatidylglycerophosphatase and protein-tyrosine phosphatase 1 (PTPMT1, Q8WUK0); Cardiolipin synthase (CRLS1, Q9UJA2); Glycerol-3-phosphate acyltransferase

## Genes in the diagram
GPAM

## Metabolites
CDP-DG(14:0/16:1(9Z)); CDP-DG(22:5(4Z,7Z,10Z,13Z,16Z)/16:1(9Z)); Coenzyme A; Cytidine monophosphate; Cytidine triphosphate; Dihydroxyacetone phosphate; Glycerol 3-phosphate; Hydrogen Ion; LysoPA(22:5(4Z,7Z,10Z,13Z,16Z)/0:0); NAD; NADH; Osbondoyl-CoA; PA(22:5(4Z,7Z,10Z,13Z,16Z)/16:1(9Z)); Palmitoleyl-CoA; PG(16:0/16:0); PGP(22:5(4Z,7Z,10Z,13Z,16Z)/16:1(9Z)); Phosphate; Pyrophosphate; Water

## References
PMID 16678169, PMID 21173190, PMID 22409430, PMID 18238778, PMID 24549054, PMID 7772607, PMID 14702039, PMID 17974005